Oxidative Phosphorylation in Escherichia coli str. K-12 substr. MG1655
Subsystem of Escherichia coli str. K-12 substr. MG1655 (cnapy-org/metabolic-pathway-maps), a genome-scale metabolic model of Escherichia coli str. K-12 substr. MG1655. It holds 38 reactions and 77 genes.

- ADP [cytosol] + 4 H+ [extracellular space] + Phosphate [cytosol] <-> ATP [cytosol] + H2O [cytosol] + 3 H+ [cytosol]. ATP synthase (four protons for one ATP) (EC 3.6.3.14), encoded by atpF [b3736] and atpE [b3737] and atpB [b3738] and atpI [b3739] and atpC [b3731] and atpD [b3732] and atpH [b3735] and atpA [b3734] and atpG [b3733].
- Gamma-butyrobetainyl-CoA + L-Carnitine <-> L-Carnitinyl-CoA + Gamma-butyrobetaine in the cytosol. Gamma-butyrobetainyl-CoA: carnitine CoA transferase (EC 2.8.3.21), encoded by caiB [b0038].
- L-Carnitine + Crotonobetainyl-CoA <-> L-Carnitinyl-CoA + Crotonobetaine in the cytosol. Crotonobetainyl-CoA: carnitine CoA transferase (EC 2.8.3.21), encoded by caiB [b0038].
- L-Carnitinyl-CoA <-> Crotonobetainyl-CoA + H2O in the cytosol. Carnityl-CoA dehydratse (EC 4.2.1.149), encoded by caiD [b0036].
- 2 H+ [cytosol] + 0.5 O2 [cytosol] + Ubiquinol-8 [cytosol] -> H2O [cytosol] + 2 H+ [extracellular space] + Ubiquinone-8 [cytosol]. Cytochrome oxidase bd (ubiquinol-8: 2 protons), encoded by cydA [b0733] and cydB [b0734].
- 2.5 H+ [cytosol] + 0.5 O2 [cytosol] + Ubiquinol-8 [cytosol] -> H2O [cytosol] + 2.5 H+ [extracellular space] + Ubiquinone-8 [cytosol]. Cytochrome oxidase bo3 (ubiquinol-8: 2.5 protons), encoded by cyoD [b0429] and cyoA [b0432] and cyoB [b0431] and cyoC [b0430].
- Formate [cytosol] + 3 H+ [cytosol] + Ubiquinone-8 [cytosol] -> CO2 [cytosol] + 2 H+ [extracellular space] + Ubiquinol-8 [cytosol]. Formate dehydrogenase (quinone-8: 2 protons) (EC 1.2.2.1), encoded by fdhF [b4079] or (fdnG [b1474] and fdnI [b1476] and fdnH [b1475]) or (fdoG [b3894] and fdoI [b3892] and fdoH [b3893]).
- Glycerol 3-phosphate + Ubiquinone-8 -> Dihydroxyacetone phosphate + Ubiquinol-8 in the cytosol. Glycerol-3-phosphate dehydrogenase (ubiquinone-8), encoded by (glpA [b2241] and glpB [b2242] and glpC [b2243]) or glpD [b3426].
- D-Glucose [extracellular space] + H2O [extracellular space] + Ubiquinone-8 [cytosol] -> D-Gluconate [extracellular space] + H+ [extracellular space] + Ubiquinol-8 [cytosol]. Glucose dehydrogenase (ubiquinone-8 as acceptor), encoded by gcd [b0124].
- H2 [cytosol] + 2 H+ [cytosol] + Ubiquinone-8 [cytosol] -> 2 H+ [extracellular space] + Ubiquinol-8 [cytosol]. Hydrogenase (ubiquinone-8: 2 protons), encoded by (hycF [b2720] and hycB [b2724] and hycE [b2721] and hycC [b2723] and hycD [b2722] and hycG [b2719]) or (hyaA [b0972] and hyaC [b0974] and hyaB [b0973]) or (hybC [b2994] and hybO [b2997]).
- D-Lactate + Ubiquinone-8 -> Pyruvate + Ubiquinol-8 in the cytosol. D-lactate dehydrogenase, encoded by dld [b2133].
- H2O + Pyruvate + Ubiquinone-8 -> Acetate + CO2 + Ubiquinol-8 in the cytosol. Pyruvate oxidase, encoded by poxB [b0871].
- H+ + NADH + Ubiquinone-8 -> NAD+ + Ubiquinol-8 in the cytosol. NADH dehydrogenase (ubiquinone-8 ), encoded by ndh [b1109].
- 4.5 H+ [cytosol] + NADH [cytosol] + Ubiquinone-8 [cytosol] -> 3.5 H+ [extracellular space] + NAD+ [cytosol] + Ubiquinol-8 [cytosol]. NADH dehydrogenase (ubiquinone-8 & 3.5 protons) (EC 1.6.5.3), encoded by nuoJ [b2280] and nuoM [b2277] and nuoH [b2282] and nuoG [b2283] and nuoB [b2287] and nuoF [b2284] and nuoE [b2285] and nuoI [b2281] and nuoN [b2276] and nuoA [b2288] and nuoC [b2286] and nuoL [b2278] and nuoK [b2279].
- NAD+ + NADPH -> NADH + NADP+ in the cytosol. NAD transhydrogenase (EC 1.6.1.1, 1.6.1.2, 1.6.1.3), encoded by (pntB [b1602] and pntA [b1603]) or sthA [b3962].
- 2 H+ [cytosol] + Nitrate [cytosol] + Ubiquinol-8 [cytosol] -> H2O [cytosol] + 2 H+ [extracellular space] + Nitrite [cytosol] + Ubiquinone-8 [cytosol]. Nitrate reductase (Ubiquinol-8), encoded by narI [b1227] and narH [b1225] and narJ [b1226] and narG [b1224].
- 5 H+ + 3 NADH + Nitrite -> 2 H2O + 3 NAD+ + Ammonium in the cytosol. Nitrite Reductase (NADH) (EC 1.7.1.15, 1.7.1.4), encoded by nirB [b3365] and nirD [b3366].
- FADH2 + Ubiquinone-8 <-> FAD + Ubiquinol-8 in the cytosol. Succinate dehyrdogenase, encoded by sdhA [b0723] and sdhD [b0722] and sdhC [b0721] and sdhB [b0724].
- 2 H+ [extracellular space] + NADH [cytosol] + NADP+ [cytosol] -> 2 H+ [cytosol] + NAD+ [cytosol] + NADPH [cytosol]. NAD(P) transhydrogenase (EC 1.6.1.1), encoded by pntB [b1602] and pntA [b1603].
- H+ + NADPH + Oxidized thioredoxin -> NADP+ + Reduced thioredoxin in the cytosol. Thioredoxin reductase (NADPH) (EC 1.6.4.5, 1.8.1.9), encoded by trxB [b0888].
- Dimethyl sulfoxide + Menaquinol 8 -> Dimethyl sulfide + H2O + Menaquinone 8 in the cytosol. Dimethyl sulfoxide reductase (Menaquinol 8), encoded by dmsC [b0896] and dmsA [b0894] and dmsB [b0895].
- Formate [cytosol] + 3 H+ [cytosol] + Menaquinone 8 [cytosol] -> CO2 [cytosol] + 2 H+ [extracellular space] + Menaquinol 8 [cytosol]. Formate Dehydrogenase (menaquinone-8: 2 protons) (EC 1.2.2.1), encoded by (fdoG [b3894] and fdoI [b3892] and fdoH [b3893]) or (fdnG [b1474] and fdnI [b1476] and fdnH [b1475]).
- Dimethyl sulfoxide [extracellular space] + Menaquinol 8 [cytosol] -> Dimethyl sulfide [extracellular space] + H2O [extracellular space] + Menaquinone 8 [cytosol]. Dimethyl sulfoxide reductase (Menaquinol 8), encoded by torY [b1873] and torZ [b1872].
- Glycerol 3-phosphate + Menaquinone 8 -> Dihydroxyacetone phosphate + Menaquinol 8 in the cytosol. Glycerol-3-phosphate dehydrogenase (menaquinone-8), encoded by glpA [b2241] and glpB [b2242] and glpC [b2243].
- 2 H+ [cytosol] + Menaquinol 8 [cytosol] + Nitrate [cytosol] -> H2O [cytosol] + 2 H+ [extracellular space] + Menaquinone 8 [cytosol] + Nitrite [cytosol]. Nitrate reductase (Menaquinol-8), encoded by narI [b1227] and narH [b1225] and narJ [b1226] and narG [b1224].
- H2 [cytosol] + 2 H+ [cytosol] + Menaquinone 8 [cytosol] -> 2 H+ [extracellular space] + Menaquinol 8 [cytosol]. Hydrogenase (menaquinone8: 2 protons), encoded by (hybC [b2994] and hybO [b2997]) or (hyaA [b0972] and hyaC [b0974] and hyaB [b0973]).
- H+ + Menaquinol 8 + Trimethylamine N-oxide -> H2O + Menaquinone 8 + Trimethylamine in the cytosol. Trimethylamine N-oxide reductase (menaquinol 8), encoded by dmsC [b0896] and dmsA [b0894] and dmsB [b0895].
- H+ + Menaquinone 8 + NADH -> Menaquinol 8 + NAD+ in the cytosol. NADH dehydrogenase (menaquinone-8 & 0 protons), encoded by ndh [b1109].
- H+ [extracellular space] + Menaquinol 8 [cytosol] + Trimethylamine N-oxide [extracellular space] -> H2O [extracellular space] + Menaquinone 8 [cytosol] + Trimethylamine [extracellular space]. Trimethylamine N-oxide reductase (menaquinol 8), encoded by (torC [b0996] and torA [b0997]) or (torY [b1873] and torZ [b1872]).
- 3 H+ [cytosol] + Menaquinone 8 [cytosol] + NADH [cytosol] -> 2 H+ [extracellular space] + Menaquinol 8 [cytosol] + NAD+ [cytosol]. NADH dehydrogenase (menaquinone-8 & 2 protons) (EC 1.6.5.3), encoded by nuoJ [b2280] and nuoM [b2277] and nuoH [b2282] and nuoG [b2283] and nuoB [b2287] and nuoF [b2284] and nuoE [b2285] and nuoI [b2281] and nuoN [b2276] and nuoA [b2288] and nuoC [b2286] and nuoL [b2278] and nuoK [b2279].
- 2-Demethylmenaquinol 8 + Dimethyl sulfoxide -> 2-Demethylmenaquinone 8 + Dimethyl sulfide + H2O in the cytosol. Dimethyl sulfoxide reductase (Demethylmenaquinol 8), encoded by dmsC [b0896] and dmsA [b0894] and dmsB [b0895].
- 2-Demethylmenaquinone 8 + Glycerol 3-phosphate -> 2-Demethylmenaquinol 8 + Dihydroxyacetone phosphate in the cytosol. Glycerol-3-phosphate dehydrogenase (demethylmenaquinone-8) (EC 1.1.99.5), encoded by glpA [b2241] and glpB [b2242] and glpC [b2243].
- 2-Demethylmenaquinol 8 [cytosol] + Dimethyl sulfoxide [extracellular space] -> 2-Demethylmenaquinone 8 [cytosol] + Dimethyl sulfide [extracellular space] + H2O [extracellular space]. Dimethyl sulfoxide reductase (Demethylmenaquinol 8), encoded by torY [b1873] and torZ [b1872].
- 2-Demethylmenaquinone 8 [cytosol] + H2 [cytosol] + 2 H+ [cytosol] -> 2-Demethylmenaquinol 8 [cytosol] + 2 H+ [extracellular space]. Hydrogenase (Demethylmenaquinone-8: 2 protons) (EC 1.18.99.1), encoded by (hyaA [b0972] and hyaC [b0974] and hyaB [b0973]) or (hybC [b2994] and hybO [b2997]).
- 2-Demethylmenaquinol 8 + H+ + Trimethylamine N-oxide -> 2-Demethylmenaquinone 8 + H2O + Trimethylamine in the cytosol. Trimethylamine N-oxide reductase (demethylmenaquinol 8), encoded by dmsC [b0896] and dmsA [b0894] and dmsB [b0895].
- 2-Demethylmenaquinone 8 [cytosol] + 3.8 H+ [cytosol] + NADH [cytosol] -> 2-Demethylmenaquinol 8 [cytosol] + 2.8 H+ [extracellular space] + NAD+ [cytosol]. NADH dehydrogenase (demethylmenaquinone-8 & 2.8 protons) (EC 1.6.5.3), encoded by nuoJ [b2280] and nuoM [b2277] and nuoH [b2282] and nuoG [b2283] and nuoB [b2287] and nuoF [b2284] and nuoE [b2285] and nuoI [b2281] and nuoN [b2276] and nuoA [b2288] and nuoC [b2286] and nuoL [b2278] and nuoK [b2279].
- 2-Demethylmenaquinol 8 [cytosol] + H+ [extracellular space] + Trimethylamine N-oxide [extracellular space] -> 2-Demethylmenaquinone 8 [cytosol] + H2O [extracellular space] + Trimethylamine [extracellular space]. Trimethylamine N-oxide reductase (demethylmenaquinol 8), encoded by (torC [b0996] and torA [b0997]) or (torY [b1873] and torZ [b1872]).
- 2-Demethylmenaquinone 8 + H+ + NADH -> 2-Demethylmenaquinol 8 + NAD+ in the cytosol. NADH dehydrogenase (demethylmenaquinone-8 & 0 protons), encoded by ndh [b1109].